A KEGG organism pathway
Organism: Microbacterium sp. J1-1 (Prokaryotes > Bacteria > Actinomycetota > Microbacterium)
Derived from the reference map by orthology, which does not show that the pathway is active here.
Only part of this genome's gene assignments is listed here.

[Reaction sequence 1]
1. beta-D-Glucose 6-phosphate => D-Glucono-1,5-lactone 6-phosphate. beta-D-Glucose 6-phosphate + NADP+ <=> D-Glucono-1,5-lactone 6-phosphate + NADPH + H+ (R02736, EC 1.1.1.363, 1.1.1.49). Catalysed by glucose-6-phosphate 1-dehydrogenase: zwf (LRQ07_09705). Alternatively: beta-D-Glucose 6-phosphate + NAD+ <=> D-Glucono-1,5-lactone 6-phosphate + NADH + H+ (R10907, EC 1.1.1.363). Catalysed by glucose-6-phosphate 1-dehydrogenase: zwf.
2. D-Glucono-1,5-lactone 6-phosphate => 6-Phospho-D-gluconate. D-Glucono-1,5-lactone 6-phosphate + H2O <=> 6-Phospho-D-gluconate (R02035, EC 3.1.1.31). Catalysed by 6-phosphogluconolactonase: pgl (LRQ07_09715).
3. 6-Phospho-D-gluconate => D-Ribulose 5-phosphate. 6-Phospho-D-gluconate + NADP+ <=> D-Ribulose 5-phosphate + CO2 + NADPH + H+ (R01528, EC 1.1.1.44). Catalysed by 6-phosphogluconate dehydrogenase: gndA (LRQ07_12120). Alternatively: 6-Phospho-D-gluconate + NAD+ <=> D-Ribulose 5-phosphate + CO2 + NADH + H+ (R10221, EC 1.1.1.343). Catalysed by 6-phosphogluconate dehydrogenase: gndA.

[Reaction sequence 2 (genes listed for only part of it)]
1. beta-D-Glucose 6-phosphate => D-Glucono-1,5-lactone 6-phosphate. Reaction R02736 (zwf), as in step 1 of reaction sequence 1. Alternatively: Reaction R10907 (zwf), as in step 1 of reaction sequence 1.
2. D-Glucono-1,5-lactone 6-phosphate => 6-Phospho-D-gluconate. Reaction R02035 (pgl), as in step 2 of reaction sequence 1.
3. 6-Phospho-D-gluconate => D-Ribulose 5-phosphate. Reaction R01528 (gndA), as in step 3 of reaction sequence 1. Alternatively: Reaction R10221 (gndA), as in step 3 of reaction sequence 1.
4. D-Ribulose 5-phosphate <=> D-Xylulose 5-phosphate. Reaction R01529.
5. From the product of step 3: D-Ribulose 5-phosphate <=> D-Ribose 5-phosphate. Reaction R01056.
6. D-Ribose 5-phosphate + D-Xylulose 5-phosphate <=> Sedoheptulose 7-phosphate + D-Glyceraldehyde 3-phosphate. Sedoheptulose 7-phosphate + D-Glyceraldehyde 3-phosphate <=> D-Ribose 5-phosphate + D-Xylulose 5-phosphate (R01641, EC 2.2.1.1). Catalysed by transketolase: tkt (LRQ07_09690).
7. Sedoheptulose 7-phosphate + D-Glyceraldehyde 3-phosphate <=> D-Erythrose 4-phosphate + D-Fructose 6-phosphate. Reaction R08575.
8. D-Erythrose 4-phosphate + D-Xylulose 5-phosphate <=> D-Fructose 6-phosphate + D-Glyceraldehyde 3-phosphate. D-Fructose 6-phosphate + D-Glyceraldehyde 3-phosphate <=> D-Erythrose 4-phosphate + D-Xylulose 5-phosphate (R01067, EC 2.2.1.1). Catalysed by transketolase: tkt.
9. D-Fructose 6-phosphate <=> alpha-D-Glucose 6-phosphate. Reaction R13199.
10. alpha-D-Glucose 6-phosphate <=> beta-D-Glucose 6-phosphate. Reaction R02739.

[Further reactions]
2-Dehydro-3-deoxy-6-phospho-D-gluconate <=> D-Glyceraldehyde 3-phosphate + Pyruvate (R05605, EC 4.1.2.14). Catalysed by 2-dehydro-3-deoxyphosphogluconate aldolase / (4S)-4-hydroxy-2-oxoglutarate aldolase: eda (LRQ07_15930).
D-Fructose 1,6-bisphosphate => D-Fructose 6-phosphate. D-Fructose 1,6-bisphosphate + H2O <=> D-Fructose 6-phosphate + Orthophosphate (R00762, EC 3.1.3.11). Catalysed by fructose-1,6-bisphosphatase II: glpX (LRQ07_05870).
D-Ribose <=> D-Ribose 5-phosphate. ATP + D-Ribose <=> ADP + D-Ribose 5-phosphate (R01051, EC 2.7.1.15). Catalysed by ribokinase: LRQ07_13535.
alpha-D-Ribose 1-phosphate <=> D-Ribose 5-phosphate (R01057, EC 5.4.2.2). Catalysed by phosphoglucomutase: pgm (LRQ07_15135).
Deoxyribose <=> 2-Deoxy-D-ribose 5-phosphate. 2-Deoxy-D-ribose 5-phosphate + ADP <=> Deoxyribose + ATP (R02750, EC 2.7.1.15). Catalysed by ribokinase: LRQ07_13535.

This pathway is Pentose phosphate pathway - Microbacterium sp. J1-1.
KEGG pathway micj00030
Class: Metabolism > Carbohydrate metabolism

[Modules complete in this genome]
Pentose phosphate pathway, oxidative phase, glucose-6P => ribulose-5P (M00006)
Pentose phosphate pathway, non-oxidative phase, fructose-6P => ribose-5P (M00007)
